Lipopolysaccharide Biosynthesis / Recycling in Thermomicrobium roseum DSM 5159
Subsystem of KBase model GCF_000021685.1, a genome-scale metabolic model of Thermomicrobium roseum DSM 5159. It holds 10 reactions.
The model file names no subsystems; reactions are grouped by the subsystem or pathway that their identifiers have in BiGG, VMH, KEGG or MetaCyc, so a group may be only a fragment of its pathway.

1. LPS heptose kinase I (LPS core synthesis)
   ATP + heptosyl-heptosyl-kdo2-lipidA → ADP + 4 H+ + phospho-heptosyl-heptosyl-kdo2-lipidA  (cytosol)

2. heptosyltransferase III (LPS core synthesis)
   ADP-L-glycero-D-manno-heptose + phospho-heptosyl-heptosyl-kdo2-lipidA → ADP + heptosyl-phospho-heptosyl-heptosyl-kdo2-lipidA  (cytosol)

3. LPS heptose kinase II (LPS core synthesis)
   ATP + heptosyl-phospho-heptosyl-heptosyl-kdo2-lipidA → ADP + H+ + phospho-heptosyl-phospho-heptosyl-heptosyl-kdo2-lipidA  (cytosol)

4. 3-deoxy-D-manno-octulosonic acid transferase III (LPS core biosynthesis)
   CMP-KDO + phospho-heptosyl-phospho-heptosyl-heptosyl-kdo2-lipidA → CMP + H+ + kdo-phospho-heptosyl-phospho-heptosyl-heptosyl-kdo2-lipidA  (cytosol)

5. rhamnosyltransferase I (LPS core biosynthesis)
   4 H+ + dTDP-rhamnose + kdo-phospho-heptosyl-phospho-heptosyl-heptosyl-kdo2-lipidA → dTDP + inner core oligosaccharide lipid A  (cytosol)

6. glucosyltransferase I (LPS core synthesis)
   UDP-glucose + inner core oligosaccharide lipid A → UDP + 4 H+ + glucosyl-inner core oligosaccharide lipid A  (cytosol)

7. galactosyltransferase I (LPS core synthesis)
   UDP-glucose + glucosyl-inner core oligosaccharide lipid A → UDP + galactosyl-glucosyl-inner core oligosaccharide lipid A  (cytosol)

8. glucosyltransferase II (LPS core synthesis)
   UDP-glucose + galactosyl-glucosyl-inner core oligosaccharide lipid A → UDP + glucosyl-galactosyl-glucosyl-inner core oligosaccharide lipid A  (cytosol)

9. glucosyltransferase III (LPS core synthesis)
   UDP-glucose + glucosyl-galactosyl-glucosyl-inner core oligosaccharide lipid A → UDP + glucosyl-glucosyl-galactosyl-glucosyl-inner core oligosaccharide lipid A  (cytosol)

10. heptosyltransferase IV (LPS core synthesis)
   ADP-L-glycero-D-manno-heptose + glucosyl-glucosyl-galactosyl-glucosyl-inner core oligosaccharide lipid A → ADP + core oligosaccharide lipid A  (cytosol)